762948.4 (emmamglass/Bacterial_Pathogens_GENRE_Database): Pyrimidine metabolism
Organism: Rothia dentocariosa ATCC 17931
71 reactions and 71 genes.
The model file names no subsystems; reactions are grouped by the subsystem or pathway that their identifiers have in BiGG, VMH, KEGG or MetaCyc, so a group may be only a fragment of its pathway.
Identifiers like rter:IDM49_10955 are KEGG genes, often of other species, which seem to stand in for this genome's matching genes.

1. 5'-Nucleotidase (Dcmp), EC 3.1.3.-, 3.1.3.5
   dCMP + H2O => Deoxycytidine + Phosphate  (cytosol)
   Genes: rter:IDM49_10955 or brr:C1N80_05030 or bana:BARAN1_0251

2. Deoxycytidine aminohydrolase, EC 3.5.4.14, 3.5.4.5
   H2O + H+ + Deoxycytidine <=> NH3 + Deoxyuridine  (cytosol)
   Genes: dau:Daud_2046

3. ATP:deoxyuridine 5'-phosphotransferase, EC 2.7.1.21
   ATP + Deoxyuridine <=> ADP + H+ + dUMP  (cytosol)
   Genes: arh:AHiyo8_10890

4. 5'-Nucleotidase (Dump), EC 3.1.3.5
   dUMP + H2O => Deoxyuridine + Phosphate  (cytosol)
   Genes: rter:IDM49_10955 or brr:C1N80_05030 or bana:BARAN1_0251

5. ATP:dUMP phosphotransferase, EC 2.7.4.4, 2.7.4.9
   ATP + H+ + dUMP <=> ADP + dUDP  (cytosol)
   Genes: rdn:HMPREF0733_11260

6. 2'-Deoxyuridine 5'-diphosphate:oxidized-thioredoxin, EC 1.17.4.1
   UDP + trdrd <=> dUDP + H2O + trdox  (cytosol)
   Genes: rdn:HMPREF0733_12052 or rdn:HMPREF0733_12051 or pzi:CWO85_01355

7. dUTP:uridine 5'-phosphotransferase, EC 2.7.1.48
   Uridine + dUTP <=> H+ + UMP + dUDP  (cytosol)
   Genes: dva:DAD186_15460

8. Rxnqt-4150, EC 3.1.3.5
   UMP + H2O => Uridine + Phosphate  (cytosol)
   Genes: rter:IDM49_10955 or brr:C1N80_05030 or bana:BARAN1_0251

9. ITP:uridine 5'-phosphotransferase, EC 2.7.1.48
   ITP + Uridine <=> IDP + H+ + UMP  (cytosol)
   Genes: dva:DAD186_15460

10. ITP:cytidine 5'-phosphotransferase, EC 2.7.1.48
   ITP + Cytidine <=> CMP + H+ + IDP  (cytosol)
   Genes: dva:DAD186_15460

11. Ump Kinase, EC 2.7.4.14, 2.7.4.22, 2.7.4.4
   ATP + H+ + UMP <=> ADP + UDP  (cytosol)
   Genes: rdn:HMPREF0733_11631 or rdn:HMPREF0733_11536

12. dGTP:uridine 5'-phosphotransferase, EC 2.7.1.48
   dGTP + Uridine <=> H+ + UMP + dGDP  (cytosol)
   Genes: dva:DAD186_15460

13. GTP:uridine 5'-phosphotransferase, EC 2.7.1.48
   GTP + Uridine <=> GDP + H+ + UMP  (cytosol)
   Genes: dva:DAD186_15460

14. UTP:uridine 5'-phosphotransferase, EC 2.7.1.48
   UTP + Uridine <=> UDP + H+ + UMP  (cytosol)
   Genes: dva:DAD186_15460

15. dCTP:uridine 5'-phosphotransferase, EC 2.7.1.48
   Uridine + dCTP <=> H+ + UMP + dCDP  (cytosol)
   Genes: dva:DAD186_15460

16. dTTP:uridine 5'-phosphotransferase, EC 2.7.1.48
   Uridine + TTP <=> H+ + UMP + dTDP  (cytosol)
   Genes: dva:DAD186_15460

17. ATP:uridine 5'-phosphotransferase, EC 2.7.1.48
   ATP + Uridine <=> ADP + H+ + UMP  (cytosol)
   Genes: dva:DAD186_15460

18. dATP:uridine 5'-phosphotransferase, EC 2.7.1.48
   dATP + Uridine <=> H+ + UMP + dADP  (cytosol)
   Genes: dva:DAD186_15460

19. dATP:cytidine 5'-phosphotransferase, EC 2.7.1.48
   dATP + Cytidine <=> CMP + H+ + dADP  (cytosol)
   Genes: dva:DAD186_15460

20. dTTP:cytidine 5'-phosphotransferase, EC 2.7.1.48
   TTP + Cytidine <=> dTDP + CMP + H+  (cytosol)
   Genes: dva:DAD186_15460

21. Dtdp Phosphotransferase, EC 2.7.4.6
   ATP + dTDP <=> ADP + TTP  (cytosol)
   Genes: rdn:HMPREF0733_12074

22. Thymidylate Kinase, EC 2.7.4.12, 2.7.4.13, 2.7.4.9
   ATP + H+ + dTMP <=> ADP + dTDP  (cytosol)
   Genes: rdn:HMPREF0733_11260

23. 2'-Deoxycytidine diphosphate:oxidized-thioredoxin 2'-oxidoreductase, EC 1.17.4.1
   CDP + trdrd <=> dCDP + H2O + trdox  (cytosol)
   Genes: rdn:HMPREF0733_12052 or rdn:HMPREF0733_12051 or pzi:CWO85_01355

24. Cytidylate Kinase, EC 2.7.4.14, 2.7.4.25
   ATP + H+ + dCMP <=> ADP + dCDP  (cytosol)
   Genes: rdn:HMPREF0733_11631

25. dCTP:cytidine 5'-phosphotransferase, EC 2.7.1.48
   dCTP + Cytidine <=> CMP + H+ + dCDP  (cytosol)
   Genes: dva:DAD186_15460

26. Dcdp Phosphotransferase, EC 2.7.4.6
   ATP + dCDP <=> ADP + dCTP  (cytosol)
   Genes: rdn:HMPREF0733_12074

27. Dctp Deaminase, EC 3.5.4.13
   H2O + H+ + dCTP <=> NH3 + dUTP  (cytosol)
   Genes: rdn:HMPREF0733_11311

28. Dutp Pyrophosphatase, EC 3.6.1.19, 3.6.1.23
   dUTP + H2O => PPi + 2 H+ + dUMP  (cytosol)
   Genes: rdn:HMPREF0733_11766 or htq:FRZ44_51300 or rdn:HMPREF0733_11744 or kfv:AS188_07005 or cst:CLOST_0588

29. 5,10-Methylenetetrahydrofolate:dUMP C-methyltransferase, EC 2.1.1.45
   5-10-Methylenetetrahydrofolate + dUMP => dTMP + Dihydrofolate  (cytosol)
   Genes: rdn:HMPREF0733_10372

30. 5'-nucleotidase (dTMP), EC 3.1.3.35, 3.1.3.5
   dTMP + H2O => Thymidine + Phosphate  (cytosol)
   Genes: rter:IDM49_10955 or brr:C1N80_05030 or bana:BARAN1_0251

31. ATP:thymidine 5'-phosphotransferase, EC 2.7.1.21
   Thymidine + ATP <=> dTMP + ADP + H+  (cytosol)
   Genes: arh:AHiyo8_10890

32. dUTP:cytidine 5'-phosphotransferase, EC 2.7.1.48
   dUTP + Cytidine <=> CMP + H+ + dUDP  (cytosol)
   Genes: dva:DAD186_15460

33. Dudp Phosphotransferase, EC 2.7.4.6
   ATP + dUDP <=> ADP + dUTP  (cytosol)
   Genes: rdn:HMPREF0733_12074

34. Thioredoxin Reductase (Nadph), EC 1.6.4.5, 1.8.1.9
   NADPH + H+ + trdox <=> NADP + trdrd  (cytosol)
   Genes: req:REQ_25220 or bprs:CK3_07190 or psim:KR76_26690 or rdn:HMPREF0733_10913

35. dGTP:cytidine 5'-phosphotransferase, EC 2.7.1.48
   dGTP + Cytidine <=> CMP + H+ + dGDP  (cytosol)
   Genes: dva:DAD186_15460

36. Cytidine Deaminase, EC 3.5.4.5
   H2O + H+ + Cytidine <=> NH3 + Uridine  (cytosol)
   Genes: dau:Daud_2046

37. Cytidine-5'-Monophosphate Phosphohydrolase, EC 3.1.3.5, 3.1.3.91
   CMP + H2O => Cytidine + Phosphate  (cytosol)
   Genes: rter:IDM49_10955 or brr:C1N80_05030 or bana:BARAN1_0251

38. UTP:cytidine 5'-phosphotransferase, EC 2.7.1.48
   UTP + Cytidine <=> UDP + CMP + H+  (cytosol)
   Genes: dva:DAD186_15460

39. ATP:cytidine 5'-phosphotransferase, EC 2.7.1.-, 2.7.1.213, 2.7.1.48
   ATP + Cytidine <=> ADP + CMP + H+  (cytosol)
   Genes: dva:DAD186_15460

40. GTP:cytidine 5'-phosphotransferase, EC 2.7.1.-, 2.7.1.48
   GTP + Cytidine <=> GDP + CMP + H+  (cytosol)
   Genes: dva:DAD186_15460

41. 5-Methylcytosine aminohydrolase, EC 3.5.4.1
   5-Methylcytosine + H2O + H+ <=> Thymine + NH3  (cytosol)
   Genes: sfa:Sfla_2548

42. 5,6-Dihydrothymine:NAD+ oxidoreductase, EC 1.3.1.1
   Dihydrothymine + NAD <=> NADH + H+ + Thymine  (cytosol)
   Genes: deq:XM25_18050

43. Deoxycytidine Triphosphate:Dna Deoxynucleotidyltransferase (Dna-Directed), EC 2.7.7.7
   PPi => dCTP  (cytosol)
   Genes: aez:C3E78_02385 or aae:aq_1967 or rdn:HMPREF0733_11259 or csta:CSTAT_01455 or nbr:O3I_030885 or rdn:HMPREF0733_10901 or roa:Pd630_LPD05998 or amyy:YIM_00785 or rdn:HMPREF0733_11973 or rdn:HMPREF0733_11219 or rdn:HMPREF0733_11683 or rdn:HMPREF0733_11855 or rdn:HMPREF0733_10465 or kbs:EPA93_43445 or chon:NIES4102_40340 or gen:GM3709_1375 or rdn:HMPREF0733_11832 or rdn:HMPREF0733_10094 or rrs:RoseRS_1899 or tmr:Tmar_0072

44. Deoxythymidine Triphosphate:Dna Deoxynucleotidyltransferase (Dna-Directed), EC 2.7.7.7
   PPi => TTP  (cytosol)
   Genes: aez:C3E78_02385 or aae:aq_1967 or rdn:HMPREF0733_11259 or csta:CSTAT_01455 or nbr:O3I_030885 or rdn:HMPREF0733_10901 or roa:Pd630_LPD05998 or amyy:YIM_00785 or rdn:HMPREF0733_11973 or rdn:HMPREF0733_11219 or rdn:HMPREF0733_11683 or rdn:HMPREF0733_11855 or rdn:HMPREF0733_10465 or kbs:EPA93_43445 or chon:NIES4102_40340 or gen:GM3709_1375 or rdn:HMPREF0733_11832 or rdn:HMPREF0733_10094 or rrs:RoseRS_1899 or tmr:Tmar_0072

45. CARBPSYN-RXN, EC 6.3.5.5
   H2O + 2 ATP + L-Glutamine + H2CO3 => Carbamoylphosphate + 2 ADP + Phosphate + L-Glutamate + 2 H+  (cytosol)
   Genes: haxi:HAALTHF_04080n or rdn:HMPREF0733_11990 or rdn:HMPREF0733_11989 or fsy:FsymDg_3316

46. ASPCARBTRANS-RXN, EC 2.1.3.2
   L-Aspartate + Carbamoylphosphate => N-Carbamoyl-L-aspartate + Phosphate + H+  (cytosol)
   Genes: rdn:HMPREF0733_11993

47. Dihydroorotase, EC 3.5.2.3
   H+ + N-Carbamoyl-L-aspartate <=> S-Dihydroorotate + H2O  (cytosol)
   Genes: rdn:HMPREF0733_11992

48. (S)-dihydroorotate:quinone oxidoreductase, EC 1.3.5.2
   Chinone + S-Dihydroorotate <=> Orotate + Quinol  (cytosol)
   Genes: rdn:HMPREF0733_11920

49. OPRT, EC 2.4.2.10
   Orotidylic acid + PPi + H+ <=> Orotate + PRPP  (cytosol)
   Genes: rdn:HMPREF0733_10804

50. UMP diphosphorylase, EC 2.4.2.9
   Uracil + PRPP => PPi + H+ + UMP  (cytosol)
   Genes: rdn:HMPREF0733_10648 or rdn:HMPREF0733_11994

51. UTP:RNA uridylyltransferase, EC 2.7.7.48, 2.7.7.52, 2.7.7.6
   PPi => UTP  (cytosol)
   Genes: rdn:HMPREF0733_10313 or rdn:HMPREF0733_10312 or rdn:HMPREF0733_11985 or rdn:HMPREF0733_10274

52. CTP synthase, EC 6.3.4.2
   UTP + H2O + ATP + L-Glutamine => ADP + Phosphate + L-Glutamate + CTP + 2 H+  (cytosol)
   Genes: rdn:HMPREF0733_11622

53. ATP:CDP phosphotransferase, EC 2.7.4.6
   ATP + CDP <=> ADP + CTP  (cytosol)
   Genes: rdn:HMPREF0733_12074

54. CTP aminohydrolase, EC 3.5.4.13
   H2O + CTP + H+ <=> NH3 + UTP  (cytosol)
   Genes: rdn:HMPREF0733_11311

55. Utp:Ammonia Ligase (Adp-Forming), EC 6.3.4.2
   ATP + NH3 + UTP => ADP + Phosphate + CTP + 2 H+  (cytosol)
   Genes: rdn:HMPREF0733_11622

56. ATP:UDP phosphotransferase, EC 2.7.4.6
   ATP + UDP <=> ADP + UTP  (cytosol)
   Genes: rdn:HMPREF0733_12074

57. Ctp:Rna Cytidylyltransferase (Dna-Directed), EC 2.7.7.48, 2.7.7.6
   PPi => CTP  (cytosol)
   Genes: rdn:HMPREF0733_10313 or rdn:HMPREF0733_10312 or rdn:HMPREF0733_11985 or rdn:HMPREF0733_10274

58. 5,6-Dihydrouracil:NAD+ oxidoreductase, EC 1.3.1.1
   Hydrouracil + NAD <=> NADH + H+ + Uracil  (cytosol)
   Genes: deq:XM25_18050

59. Cytidylate Kinase, EC 2.7.4.14, 2.7.4.25
   ATP + CMP + H+ <=> ADP + CDP  (cytosol)
   Genes: rdn:HMPREF0733_11631

60. 3-Hydroxypropionate:Nadp+ Oxidoreductase, EC 1.1.1.-, 1.1.1.298
   Hydracrylic acid + NADP <=> NADPH + H+ + 3-Oxopropanoate  (cytosol)
   Genes: rdn:HMPREF0733_11242 or rdn:HMPREF0733_11241 or hyj:FHG12_19975 or rdn:HMPREF0733_11240

61. ODCase, EC 4.1.1.23
   H+ + Orotidylic acid => CO2 + UMP  (cytosol)
   Genes: rdn:HMPREF0733_11988

62. Atp:2'-Deoxy-5-Hydroxymethylcytidine-5'-Diphosphate Phosphotransferase, EC 2.7.4.6
   2'-Deoxy-5-hydroxymethylcytidine-5'-diphosphate + ATP <=> 2'-Deoxy-5-hydroxymethylcytidine-5'-triphosphate + ADP  (cytosol)
   Genes: rdn:HMPREF0733_12074

63. 2',3'-Cyclic UMP 3'-nucleotidohydrolase, EC 3.1.4.16
   2',3'-Cyclic UMP + H2O <=> 3'-UMP + H+  (cytosol)
   Genes: ova:OBV_40530

64. 3'-nucleotidase (3'-UMP), EC 3.1.3.6
   H2O + 3'-UMP => Phosphate + Uridine  (cytosol)
   Genes: ova:OBV_40530

65. 2',3'-Cyclic CMP 3'-nucleotidohydrolase, EC 3.1.4.16
   2',3'-Cyclic CMP + H2O <=> 3'-CMP + H+  (cytosol)
   Genes: ova:OBV_40530

66. 3'-nucleotidase (3'-cMP), EC 3.1.3.6
   H2O + 3'-CMP => Phosphate + Cytidine  (cytosol)
   Genes: ova:OBV_40530

67. Cytidine-5'-Monophosphate Phosphoribohydrolase, EC 3.2.2.10
   H2O + CMP <=> Cytosine + alpha-D-Ribose 5-phosphate  (cytosol)
   Genes: adp:NCTC12871_01585

68. Cytosine aminohydrolase, EC 3.5.4.1
   Cytosine + H2O + H+ => Uracil + NH3  (cytosol)
   Genes: sfa:Sfla_2548

69. P1,P4-Bis(5'-Uridyl)-Tetraphosphate Uridylohydrolase, EC 3.6.1.17
   UppppU + H2O => UTP + H+ + UMP  (cytosol)
   Genes: tth:TT_C1859 or ruk:A4V00_00475

70. Polyribonucleotide:Phosphate Uridylyltransferase, EC 2.7.7.8
   Phosphate => UDP  (cytosol)
   Genes: rdn:HMPREF0733_11561

71. Polyribonucleotide:Phosphate Cytidylyltransferase, EC 2.7.7.8
   Phosphate => CDP  (cytosol)
   Genes: rdn:HMPREF0733_11561